KBase model GCF_000020385.1: Pantothenate and CoA biosynthesis
Organism: Trichlorobacter lovleyi SZ
12 reactions and 10 genes.
The model file names no subsystems; reactions are grouped by the subsystem or pathway that their identifiers have in BiGG, VMH, KEGG or MetaCyc, so a group may be only a fragment of its pathway.

reaction | equation | compartment | EC | gene rule | PMID
rxn12510_c0: ATP:pantothenate 4'-phosphotransferase | ATP + PAN ⇌ ADP + H+ + 4-phosphopantothenate | cytosol | 2.7.1.33 | GLOV_RS06475 | -
rxn09177_c0: (R)-4'-Phosphopantothenate:L-cysteine ligase | CTP + L-Cysteine + 4-phosphopantothenate → PPi + CMP + 2 H+ + (R)-4'-Phosphopantothenoyl-L-cysteine | cytosol | 6.3.2.5 | GLOV_RS16535 | -
rxn02341_c0: N-[(R)-4'-Phosphopantothenoyl]-L-cysteine carboxy-lyase | H+ + (R)-4'-Phosphopantothenoyl-L-cysteine → CO2 + Phosphopantetheine | cytosol | 4.1.1.36 | GLOV_RS16535 | -
rxn02175_c0: ATP:pantetheine-4'-phosphate adenylyltransferase | ATP + Phosphopantetheine ⇌ PPi + Dephospho-CoA | cytosol | 2.7.7.3 | GLOV_RS08780 | -
rxn00100_c0: ATP:dephospho-CoA 3'-phosphotransferase | ATP + Dephospho-CoA → ADP + CoA + H+ | cytosol | 2.7.1.24 | GLOV_RS13975 | -
rxn06022_c0: [Acyl-carrier-protein] 4'-pantetheine-phosphohydrolase | H2O + ACP ⇌ 2 H+ + Phosphopantetheine + apo-ACP | cytosol | 3.1.4.14 | GLOV_RS11720 | -
rxn06023_c0: CoA:apo-[acyl-carrier-protein] pantetheinephosphotransferase | CoA + apo-ACP ⇌ Adenosine 3-5-bisphosphate + ACP | cytosol | 2.7.8.-, 2.7.8.7 | GLOV_RS12520 | -
rxn12512_c0: (R)-4'-Phosphopantothenate:L-cysteine ligase | ATP + L-Cysteine + 4-phosphopantothenate → PPi + AMP + 2 H+ + (R)-4'-Phosphopantothenoyl-L-cysteine | cytosol | 6.3.2.5, 6.3.2.51 | GLOV_RS16535 | -
rxn01790_c0: (R)-Pantoate:NADP+ 2-oxidoreductase | NADP + Pantoate ⇌ NADPH + H+ + 2-Dehydropantoate | cytosol | 1.1.1.169 | GLOV_RS12390 or GLOV_RS08560 | -
rxn00912_c0: 5,10-Methylenetetrahydrofolate:3-methyl-2-oxobutanoate hydroxymethyltransferase | H2O + 3-Methyl-2-oxobutanoate + 5-10-Methylenetetrahydrofolate ⇌ Tetrahydrofolate + 2-Dehydropantoate | cytosol | 2.1.2.11 | GLOV_RS04710 | -
rxn02186_c0: 2,3-Dihydroxy-3-methylbutanoate:NADP+ oxidoreductase (isomerizing) | NADPH + H+ + ALCTT ⇌ NADP + 2,3-Dihydroxy-isovalerate | cytosol | 1.1.1.86 | GLOV_RS12390 | -
rxn00898_c0: 2,3-Dihydroxy-3-methylbutanoate hydro-lyase | 2,3-Dihydroxy-isovalerate → H2O + 3-Methyl-2-oxobutanoate | cytosol | 4.2.1.9 | GLOV_RS12410 | -